AGORA2 Neisseria sicca 4320: Glycerophospholipid metabolism
Organism: Neisseria sicca 4320
131 reactions and 17 genes.
Reactions are grouped by the subsystem they have in other AGORA2 strains.

reaction | equation | compartment | EC | gene rule | PMID
14-methyl-hexa-decanoyl-ACP[acyl-carrier-protein] transferase | 14-methyl-hexa-decanoyl-ACP + CoA <-> acyl carrier protein + fa12coa,Anteiso-C17:0 CoA Anteisoheptadecanoyl-CoA | cytoplasm | 2.3.1.180 | NSCA4_RS0102445 | -
2-methylbutanoyl-CoA[acyl-carrier-protein] transferase | 2-methylbutanoyl-CoA(4-) + acyl carrier protein <-> 2-methylbutanoyl-ACP,2-methylbutyryl-ACP + CoA | cytoplasm | 2.3.1.180 | NSCA4_RS0102445 | -
12-methyl-tetra-decanoyl-ACP[acyl-carrier-protein] transferase | 12-methyl-tetra-decanoyl-ACP + CoA <-> acyl carrier protein + fa4coa,Anteiso-C15:0 CoA Anteisopentadecanoyl-CoA | cytoplasm | 2.3.1.180 | NSCA4_RS0102445 | -
2-methylpropionyl-CoA[acyl-carrier-protein] transferase | acyl carrier protein + isobutyryl-CoA(4-) <-> 2-methylpropionyl-ACP,isobutyryl-ACP + CoA | cytoplasm | 2.3.1.180 | NSCA4_RS0102445 | -
14-methyl-pentadecanoyl-ACP[acyl-carrier-protein] transferase | 14-methyl-pentadecanoyl-ACP + CoA <-> acyl carrier protein + fa6coa,Iso-C16:0 CoA Isohexadecanoyl-CoA | cytoplasm | 2.3.1.180 | NSCA4_RS0102445 | -
15-methyl-hexa-decanoyl-ACP[acyl-carrier-protein] transferase | 15-methyl-hexa-decanoyl-ACP + CoA <-> acyl carrier protein + fa11coa, Iso-C17:0 CoA Isoheptadecanoyl-CoA | cytoplasm | 2.3.1.180 | NSCA4_RS0102445 | -
13-methyl-tetra-decanoyl-ACP[acyl-carrier-protein] transferase | 13-methyl-tetra-decanoyl-ACP + CoA <-> acyl carrier protein + fa3coa,Iso-C15:0 CoA Isopentadecanoyl-CoA | cytoplasm | 2.3.1.180 | NSCA4_RS0102445 | -
12-methyl-tridecanoyl-ACP[acyl-carrier-protein] transferase | 12-methyl-tridecanoyl-ACP + CoA <-> acyl carrier protein + fa1coa,Iso-C14:0 CoA Isotetradecanoyl-CoA | cytoplasm | 2.3.1.180 | NSCA4_RS0102445 | -
3-methylbutanoyl-CoA[acyl-carrier-protein] transferase | acyl carrier protein + Isovaleryl-CoA <-> 3-methylbutanoyl-ACP,isovaleryl-ACP + CoA | cytoplasm | 2.3.1.180 | NSCA4_RS0102445 | -
hexadecanoyl-ACP[acyl-carrier-protein] transferase | CoA + Palmitoyl-ACP (n-C16:0ACP) <-> acyl carrier protein + Palmitoyl-CoA (n-C16:0CoA) | cytoplasm | 2.3.1.180 | NSCA4_RS0102445 | -
stearyl-ACP[acyl-carrier-protein] transferase | CoA + Octadecanoyl-ACP (n-C18:0ACP) <-> acyl carrier protein + Stearoyl-CoA (n-C18:0CoA) | cytoplasm | 2.3.1.180 | NSCA4_RS0102445 | -
tetradecanoyl-ACP[acyl-carrier-protein] transferase | CoA + Myristoyl-ACP (n-C14:0ACP) <-> acyl carrier protein + Tetradecanoyl-CoA (n-C14:0CoA) | cytoplasm | 2.3.1.180 | NSCA4_RS0102445 | -
myristoyl-1-acylglycerol-3-phosphate O-acyltransferase | 1-tetradecanoyl-sn-glycerol 3-phosphate + Tetradecanoyl-CoA (n-C14:0CoA) -> CoA + 1,2-ditetradecanoyl-sn-glycerol 3-phosphate | cytoplasm | 2.3.1.51 | NSCA4_RS0108200 or NSCA4_RS0108360 or NSCA4_RS0105225 | -
CDP-diacylglycerol synthetase (n-C14:0) | CTP + H+ + 1,2-ditetradecanoyl-sn-glycerol 3-phosphate -> CDP-1,2-ditetradecanoylglycerol + Diphosphate | cytoplasm | 2.7.7.41 | NSCA4_RS0103790 | -
Phosphatidylglycerol synthase (n-C14:0) | CDP-1,2-ditetradecanoylglycerol + Glycerol 3-phosphate -> CMP + H+ + Phosphatidylglycerophosphate (ditetradecanoyl, n-C14:0) | cytoplasm | 2.7.8.5 | NSCA4_RS0112085 | -
phosphatidylglycerol phosphate phosphatase (n-C14:0) | H2O + Phosphatidylglycerophosphate (ditetradecanoyl, n-C14:0) -> Phosphatidylglycerol (ditetradecanoyl, n-C14:0) + phosphate | cytoplasm | 3.1.3.27 | NSCA4_RS0111060 | -
myristoyl-cardiolipin synthase | 2 Phosphatidylglycerol (ditetradecanoyl, n-C14:0) <-> cardiolipin (tetratetradecanoyl, n-C14:0) + Glycerol | cytoplasm | 2.7.8.- | NSCA4_RS0110330 or NSCA4_RS0112395 | -
palmitoyl-cardiolipin synthase | 2 Phosphatidylglycerol (dihexadecanoyl, n-C16:0) <-> cardiolipin (tetrahexadecanoyl, n-C16:0) + Glycerol | cytoplasm | 2.7.8.- | NSCA4_RS0112395 or NSCA4_RS0110330 | -
stearoyl-cardiolipin synthase | 2 Phosphatidylglycerol (dioctadecanoyl, n-C18:0) <-> cardiolipin (tetraoctadecanoyl, n-C18:0) + Glycerol | cytoplasm | 2.7.8.- | NSCA4_RS0110330 or NSCA4_RS0112395 | -
anteisopentadecanoyl-cardiolipin synthase | 2 Phosphatidylglycerol (12-methyl-tetradecanoyl, anteiso-C15) <-> cardiolipin (12-methyl-tetradecanoyl, anteiso-C15) + Glycerol | cytoplasm | 2.7.8.- | NSCA4_RS0110330 or NSCA4_RS0112395 | -
anteisoheptadecanoyl-cardiolipin synthase | 2 Phosphatidylglycerol (14-methyl-hexadecanoyl, anteiso-C17) <-> cardiolipin (14-methyl-hexadecanoyl, anteiso-C17) + Glycerol | cytoplasm | 2.7.8.- | NSCA4_RS0112395 or NSCA4_RS0110330 | -
isotetradecanoyl-cardiolipin synthase | 2 Phosphatidylglycerol (12-methyltridecanoyl, iso-C14) <-> cardiolipin (12-methyl-tridecanoyl, iso-C14) + Glycerol | cytoplasm | 2.7.8.- | NSCA4_RS0112395 or NSCA4_RS0110330 | -
isopentadecanoyl-cardiolipin synthase | 2 Phosphatidylglycerol (13-methyltetradecanoyl, iso-C15) <-> cardiolipin (13-methyl-tetradecanoyl, iso-C15) + Glycerol | cytoplasm | 2.7.8.- | NSCA4_RS0110330 or NSCA4_RS0112395 | -
isohexadecanoyl-cardiolipin synthase | 2 Phosphatidylglycerol (14-methylpentadecanoyl, iso-C16) <-> cardiolipin (14-methyl-pentadecanoyl, iso-C16) + Glycerol | cytoplasm | 2.7.8.- | NSCA4_RS0112395 or NSCA4_RS0110330 | -
isoheptadecanoyl-cardiolipin synthase | 2 Phosphatidylglycerol (15-methyl-hexadecanoyl, iso-C17) <-> cardiolipin (15-methyl-hexadecanoyl, iso-C17) + Glycerol | cytoplasm | 2.7.8.- | NSCA4_RS0110330 or NSCA4_RS0112395 | -
Phosphatidylserine syntase (n-C14:0) | CDP-1,2-ditetradecanoylglycerol + L-serine -> CMP + H+ + phosphatidylserine (ditetradecanoyl, n-C14:0) | cytoplasm | 2.7.8.8 | NSCA4_RS0102775 | -
Phosphatidylserine decarboxylase (n-C14:0) | H+ + phosphatidylserine (ditetradecanoyl, n-C14:0) -> CO2 + phosphatidylethanolamine (ditetradecanoyl, n-C14:0) | cytoplasm | 4.1.1.65 | NSCA4_RS0104845 | -
stearoyl-1-acylglycerol-3-phosphate O-acyltransferase | 1-octadecanoyl-sn-glycerol 3-phosphate + Stearoyl-CoA (n-C18:0CoA) -> CoA + 1,2-dioctadecanoyl-sn-glycerol 3-phosphate | cytoplasm | 2.3.1.51 | NSCA4_RS0108360 or NSCA4_RS0108200 or NSCA4_RS0105225 | -
CDP-diacylglycerol synthetase (n-C18:0) | CTP + H+ + 1,2-dioctadecanoyl-sn-glycerol 3-phosphate -> CDP-1,2-dioctadecanoylglycerol + Diphosphate | cytoplasm | 2.7.7.41 | NSCA4_RS0103790 | -
Phosphatidylglycerol synthase (n-C18:0) | CDP-1,2-dioctadecanoylglycerol + Glycerol 3-phosphate -> CMP + H+ + Phosphatidylglycerophosphate (dioctadecanoyl, n-C18:0) | cytoplasm | 2.7.8.5 | NSCA4_RS0112085 | -
phosphatidylglycerol phosphate phosphatase (n-C18:0) | H2O + Phosphatidylglycerophosphate (dioctadecanoyl, n-C18:0) -> Phosphatidylglycerol (dioctadecanoyl, n-C18:0) + phosphate | cytoplasm | 3.1.3.27 | NSCA4_RS0111060 | -
Phosphatidylserine syntase (n-C18:0) | CDP-1,2-dioctadecanoylglycerol + L-serine -> CMP + H+ + phosphatidylserine (dioctadecanoyl, n-C18:0) | cytoplasm | 2.7.8.8 | NSCA4_RS0102775 | -
Phosphatidylserine decarboxylase (n-C18:0) | H+ + phosphatidylserine (dioctadecanoyl, n-C18:0) -> CO2 + phosphatidylethanolamine (dioctadecanoyl, n-C18:0) | cytoplasm | 4.1.1.65 | NSCA4_RS0104845 | -
palmitoyl-1-acylglycerol-3-phosphate O-acyltransferase | 1-hexadecanoyl-sn-glycerol 3-phosphate + Palmitoyl-CoA (n-C16:0CoA) -> CoA + 1,2-dihexadecanoyl-sn-glycerol 3-phosphate | cytoplasm | 2.3.1.51 | NSCA4_RS0108200 or NSCA4_RS0108360 or NSCA4_RS0105225 | -
CDP-diacylglycerol synthetase (n-C16:0) | CTP + H+ + 1,2-dihexadecanoyl-sn-glycerol 3-phosphate -> CDP-1,2-dihexadecanoylglycerol + Diphosphate | cytoplasm | 2.7.7.41 | NSCA4_RS0103790 | -
Phosphatidylglycerol synthase (n-C16:0) | CDP-1,2-dihexadecanoylglycerol + Glycerol 3-phosphate -> CMP + H+ + Phosphatidylglycerophosphate (dihexadecanoyl, n-C16:0) | cytoplasm | 2.7.8.5 | NSCA4_RS0112085 | -
phosphatidylglycerol phosphate phosphatase (n-C16:0) | H2O + Phosphatidylglycerophosphate (dihexadecanoyl, n-C16:0) -> Phosphatidylglycerol (dihexadecanoyl, n-C16:0) + phosphate | cytoplasm | 3.1.3.27 | NSCA4_RS0111060 | -
Phosphatidylserine syntase (n-C16:0) | CDP-1,2-dihexadecanoylglycerol + L-serine -> CMP + H+ + phosphatidylserine (dihexadecanoyl, n-C16:0) | cytoplasm | 2.7.8.8 | NSCA4_RS0102775 | -
Phosphatidylserine decarboxylase (n-C16:0) | H+ + phosphatidylserine (dihexadecanoyl, n-C16:0) -> CO2 + phosphatidylethanolamine (dihexadecanoyl, n-C16:0) | cytoplasm | 4.1.1.65 | NSCA4_RS0104845 | -
isotetradecanoyl-1-acylglycerol-3-phosphate O-acyltransferase | 1-isotetradecanoyl-sn-glycerol 3-phosphate (12-methyl-tridecanoyl, iso-C14) + fa1coa,Iso-C14:0 CoA Isotetradecanoyl-CoA -> CoA + H+ + 1,2-diisotetradecanoyl-sn-glycerol 3-phosphate (12-methyl-tridecanoyl, iso-C14) | cytoplasm | 2.3.1.51 | NSCA4_RS0108200 or NSCA4_RS0108360 or NSCA4_RS0105225 | -
isotetradecanoyl-phosphatidate cytidylyltransferase | CTP + H+ + 1,2-diisotetradecanoyl-sn-glycerol 3-phosphate (12-methyl-tridecanoyl, iso-C14) -> CDP-1,2-diisotetradecanoylglycerol (12-methyl-tridecanoyl, iso-C14) + Diphosphate | cytoplasm | 2.7.7.41 | NSCA4_RS0103790 | -
isotetradecanoyl-CDPdiacylglycerolsn-glycerol-3-phosphate 3-phosphatidyltransferase | CDP-1,2-diisotetradecanoylglycerol (12-methyl-tridecanoyl, iso-C14) + Glycerol 3-phosphate -> CMP + H+ + Phosphatidylglycerophosphate (12-methyltridecanoyl, iso-C14) | cytoplasm | 2.7.8.5 | NSCA4_RS0112085 | -
isotetradecanoyl-Phosphatidylglycerophosphate phosphohydrolase | H2O + Phosphatidylglycerophosphate (12-methyltridecanoyl, iso-C14) -> Phosphatidylglycerol (12-methyltridecanoyl, iso-C14) + phosphate | cytoplasm | 3.1.3.27 | NSCA4_RS0111060 | -
isotetradecanoyl-CDPdiacylglycerol-serine O-phosphatidyltransferase | CDP-1,2-diisotetradecanoylglycerol (12-methyl-tridecanoyl, iso-C14) + L-serine -> CMP + H+ + Phosphatidylserine (12-methyl-tridecanoyl, iso-C14) | cytoplasm | 2.7.8.8 | NSCA4_RS0102775 | -
isotetradecanoyl-phosphatidylserine decarboxylase | H+ + Phosphatidylserine (12-methyl-tridecanoyl, iso-C14) -> CO2 + Phosphatidylethanolamine (12-methyl-tridecanoyl, iso-C14) | cytoplasm | 4.1.1.65 | NSCA4_RS0104845 | -
isotetradecanoyl-glycerol-3-phosphate O-acyltransferase | Glycerol 3-phosphate + H+ + fa1coa,Iso-C14:0 CoA Isotetradecanoyl-CoA -> 1-isotetradecanoyl-sn-glycerol 3-phosphate (12-methyl-tridecanoyl, iso-C14) + CoA | cytoplasm | 2.3.1.15 | NSCA4_RS0108100 and NSCA4_RS0102615 | -
isopentadecanoyl-1-acylglycerol-3-phosphate O-acyltransferase | 1-isopentadecanoyl-sn-glycerol 3-phosphate (13-methyl-tetradecanoyl, iso-C15) + fa3coa,Iso-C15:0 CoA Isopentadecanoyl-CoA -> CoA + H+ + 1,2-diisopentadecanoyl-sn-glycerol 3-phosphate (13-methyl-tetradecanoyl, iso-C15) | cytoplasm | 2.3.1.51 | NSCA4_RS0105225 or NSCA4_RS0108360 or NSCA4_RS0108200 | -
isopentadecanoyl-phosphatidate cytidylyltransferase | CTP + H+ + 1,2-diisopentadecanoyl-sn-glycerol 3-phosphate (13-methyl-tetradecanoyl, iso-C15) -> CDP-1,2-diisopentadecanoylglycerol (13-methyl-tetradecanoyl, iso-C15) + Diphosphate | cytoplasm | 2.7.7.41 | NSCA4_RS0103790 | -
isopentadecanoyl-CDPdiacylglycerolsn-glycerol-3-phosphate 3-phosphatidyltransferase | CDP-1,2-diisopentadecanoylglycerol (13-methyl-tetradecanoyl, iso-C15) + Glycerol 3-phosphate -> CMP + H+ + Phosphatidylglycerophosphate (13-methyltetradecanoyl, iso-C15) | cytoplasm | 2.7.8.5 | NSCA4_RS0112085 | -
isopentadecanoyl-Phosphatidylglycerophosphate phosphohydrolase | H2O + Phosphatidylglycerophosphate (13-methyltetradecanoyl, iso-C15) -> Phosphatidylglycerol (13-methyltetradecanoyl, iso-C15) + phosphate | cytoplasm | 3.1.3.27 | NSCA4_RS0111060 | -
isopentadecanoyl-CDPdiacylglycerol-serine O-phosphatidyltransferase | CDP-1,2-diisopentadecanoylglycerol (13-methyl-tetradecanoyl, iso-C15) + L-serine -> CMP + H+ + Phosphatidylserine (13-methyl-tetradecanoyl, iso-C15) | cytoplasm | 2.7.8.8 | NSCA4_RS0102775 | -
isopentadecanoyl-phosphatidylserine decarboxylase | H+ + Phosphatidylserine (13-methyl-tetradecanoyl, iso-C15) -> CO2 + Phosphatidylethanolamine (13-methyl-tetradecanoyl, iso-C15) | cytoplasm | 4.1.1.65 | NSCA4_RS0104845 | -
isopentadecanoyl-glycerol-3-phosphate O-acyltransferase | Glycerol 3-phosphate + H+ + fa3coa,Iso-C15:0 CoA Isopentadecanoyl-CoA -> 1-isopentadecanoyl-sn-glycerol 3-phosphate (13-methyl-tetradecanoyl, iso-C15) + CoA | cytoplasm | 2.3.1.15 | NSCA4_RS0102615 and NSCA4_RS0108100 | -
isoheptadecanoyl-1-acylglycerol-3-phosphate O-acyltransferase | 1-isoheptadecanoyl-sn-glycerol 3-phosphate (15-methyl-hexadecanoyl, iso-C17) + fa11coa, Iso-C17:0 CoA Isoheptadecanoyl-CoA -> CoA + 1,2-diisoheptadecanoyl-sn-glycerol 3-phosphate (15-methyl-hexadecanoyl, iso-C17) | cytoplasm | 2.3.1.51 | NSCA4_RS0105225 or NSCA4_RS0108200 or NSCA4_RS0108360 | -
isoheptadecanoyl-phosphatidate cytidylyltransferase | CTP + H+ + 1,2-diisoheptadecanoyl-sn-glycerol 3-phosphate (15-methyl-hexadecanoyl, iso-C17) -> CDP-1,2-diisoheptadecanoylglycerol (15-methyl-hexadecanoyl, iso-C17) + Diphosphate | cytoplasm | 2.7.7.41 | NSCA4_RS0103790 | -
isoheptadecanoyl-CDPdiacylglycerolsn-glycerol-3-phosphate 3-phosphatidyltransferase | CDP-1,2-diisoheptadecanoylglycerol (15-methyl-hexadecanoyl, iso-C17) + Glycerol 3-phosphate -> CMP + H+ + Phosphatidylglycerophosphate (15-methyl-hexadecanoyl, iso-C17) | cytoplasm | 2.7.8.5 | NSCA4_RS0112085 | -
isoheptadecanoyl-Phosphatidylglycerophosphate phosphohydrolase | H2O + Phosphatidylglycerophosphate (15-methyl-hexadecanoyl, iso-C17) -> Phosphatidylglycerol (15-methyl-hexadecanoyl, iso-C17) + phosphate | cytoplasm | 3.1.3.27 | NSCA4_RS0111060 | -
isoheptadecanoyl-CDPdiacylglycerol-serine O-phosphatidyltransferase | CDP-1,2-diisoheptadecanoylglycerol (15-methyl-hexadecanoyl, iso-C17) + L-serine -> CMP + H+ + Phosphatidylserine (15-methyl-hexadecanoyl, iso-C17) | cytoplasm | 2.7.8.8 | NSCA4_RS0102775 | -
isoheptadecanoyl-phosphatidylserine decarboxylase | H+ + Phosphatidylserine (15-methyl-hexadecanoyl, iso-C17) -> CO2 + Phosphatidylethanolamine (15-methyl-hexadecanoyl, iso-C17) | cytoplasm | 4.1.1.65 | NSCA4_RS0104845 | -
isoheptadecanoyl-glycerol-3-phosphate O-acyltransferase | Glycerol 3-phosphate + fa11coa, Iso-C17:0 CoA Isoheptadecanoyl-CoA -> 1-isoheptadecanoyl-sn-glycerol 3-phosphate (15-methyl-hexadecanoyl, iso-C17) + CoA | cytoplasm | 2.3.1.15 | NSCA4_RS0108100 and NSCA4_RS0102615 | -
isohexadecanoyl-1-acylglycerol-3-phosphate O-acyltransferase | 1-isohexadecanoyl-sn-glycerol 3-phosphate (14-methyl-pentadecanoyl, iso-C16) + fa6coa,Iso-C16:0 CoA Isohexadecanoyl-CoA -> CoA + H+ + 1,2-diisohexadecanoyl-sn-glycerol 3-phosphate (14-methyl-pentadecanoyl, iso-C16) | cytoplasm | 2.3.1.51 | NSCA4_RS0105225 or NSCA4_RS0108360 or NSCA4_RS0108200 | -
isohexadecanoyl-phosphatidate cytidylyltransferase | CTP + H+ + 1,2-diisohexadecanoyl-sn-glycerol 3-phosphate (14-methyl-pentadecanoyl, iso-C16) -> CDP-1,2-diisohexadecanoylglycerol (14-methyl-pentadecanoyl, iso-C16) + Diphosphate | cytoplasm | 2.7.7.41 | NSCA4_RS0103790 | -
isohexadecanoyl-CDPdiacylglycerolsn-glycerol-3-phosphate 3-phosphatidyltransferase | CDP-1,2-diisohexadecanoylglycerol (14-methyl-pentadecanoyl, iso-C16) + Glycerol 3-phosphate -> CMP + H+ + Phosphatidylglycerophosphate (14-methylpentadecanoyl, iso-C16) | cytoplasm | 2.7.8.5 | NSCA4_RS0112085 | -
isohexadecanoyl-Phosphatidylglycerophosphate phosphohydrolase | H2O + Phosphatidylglycerophosphate (14-methylpentadecanoyl, iso-C16) -> Phosphatidylglycerol (14-methylpentadecanoyl, iso-C16) + phosphate | cytoplasm | 3.1.3.27 | NSCA4_RS0111060 | -
isohexadecanoyl-CDPdiacylglycerol-serine O-phosphatidyltransferase | CDP-1,2-diisohexadecanoylglycerol (14-methyl-pentadecanoyl, iso-C16) + L-serine -> CMP + H+ + Phosphatidylserine (14-methyl-pentadecanoyl, iso-C16) | cytoplasm | 2.7.8.8 | NSCA4_RS0102775 | -
isohexadecanoyl-phosphatidylserine decarboxylase | H+ + Phosphatidylserine (14-methyl-pentadecanoyl, iso-C16) -> CO2 + Phosphatidylethanolamine (14-methyl-pentadecanoyl, iso-C16) | cytoplasm | 4.1.1.65 | NSCA4_RS0104845 | -
isohexadecanoyl-glycerol-3-phosphate O-acyltransferase | Glycerol 3-phosphate + H+ + fa6coa,Iso-C16:0 CoA Isohexadecanoyl-CoA -> 1-isohexadecanoyl-sn-glycerol 3-phosphate (14-methyl-pentadecanoyl, iso-C16) + CoA | cytoplasm | 2.3.1.15 | NSCA4_RS0102615 and NSCA4_RS0108100 | -
anteisopentadecanoyl-1-acylglycerol-3-phosphate O-acyltransferase | 1-anteisopentadecanoyl-sn-glycerol 3-phosphate (12-methyl-tetradecanoyl, anteiso-C15) + fa4coa,Anteiso-C15:0 CoA Anteisopentadecanoyl-CoA -> CoA + H+ + 1,2-dianteisopentadecanoyl-sn-glycerol 3-phosphate (12-methyl-tetradecanoyl, anteiso-C15) | cytoplasm | 2.3.1.51 | NSCA4_RS0108200 or NSCA4_RS0108360 or NSCA4_RS0105225 | -
anteisopentadecanoyl-phosphatidate cytidylyltransferase | CTP + H+ + 1,2-dianteisopentadecanoyl-sn-glycerol 3-phosphate (12-methyl-tetradecanoyl, anteiso-C15) -> CDP-1,2-dianteisopentadecanoylglycerol (12-methyl-tetradecanoyl, anteiso-C15) + Diphosphate | cytoplasm | 2.7.7.41 | NSCA4_RS0103790 | -
anteisopentadecanoyl-CDPdiacylglycerolsn-glycerol-3-phosphate 3-phosphatidyltransferase | CDP-1,2-dianteisopentadecanoylglycerol (12-methyl-tetradecanoyl, anteiso-C15) + Glycerol 3-phosphate -> CMP + H+ + Phosphatidylglycerophosphate (12-methyl-tetradecanoyl, anteiso-C15) | cytoplasm | 2.7.8.5 | NSCA4_RS0112085 | -
anteisopentadecanoyl-Phosphatidylglycerophosphate phosphohydrolase | H2O + Phosphatidylglycerophosphate (12-methyl-tetradecanoyl, anteiso-C15) -> Phosphatidylglycerol (12-methyl-tetradecanoyl, anteiso-C15) + phosphate | cytoplasm | 3.1.3.27 | NSCA4_RS0111060 | -
anteisopentadecanoyl-CDPdiacylglycerol-serine O-phosphatidyltransferase | CDP-1,2-dianteisopentadecanoylglycerol (12-methyl-tetradecanoyl, anteiso-C15) + L-serine -> CMP + H+ + Phosphatidylserine (12-methyl-tetradecanoyl, anteiso-C15) | cytoplasm | 2.7.8.8 | NSCA4_RS0102775 | -
anteisopentadecanoyl-phosphatidylserine decarboxylase | H+ + Phosphatidylserine (12-methyl-tetradecanoyl, anteiso-C15) -> CO2 + Phosphatidylethanolamine (12-methyl-tetradecanoyl, anteiso-C15) | cytoplasm | 4.1.1.65 | NSCA4_RS0104845 | -
anteisopentadecanoyl-glycerol-3-phosphate O-acyltransferase | fa4coa,Anteiso-C15:0 CoA Anteisopentadecanoyl-CoA + Glycerol 3-phosphate + H+ -> 1-anteisopentadecanoyl-sn-glycerol 3-phosphate (12-methyl-tetradecanoyl, anteiso-C15) + CoA | cytoplasm | 2.3.1.15 | NSCA4_RS0108100 and NSCA4_RS0102615 | -
anteisoheptadecanoyl-1-acylglycerol-3-phosphate O-acyltransferase | 1-anteisoheptadecanoyl-sn-glycerol 3-phosphate (14-methyl-hexadecanoyl, anteiso-C17) + fa12coa,Anteiso-C17:0 CoA Anteisoheptadecanoyl-CoA -> CoA + 1,2-dianteisoheptadecanoyl-sn-glycerol 3-phosphate (14-methyl-hexadecanoyl, anteiso-C17) | cytoplasm | 2.3.1.51 | NSCA4_RS0105225 or NSCA4_RS0108200 or NSCA4_RS0108360 | -
anteisoheptadecanoyl-phosphatidate cytidylyltransferase | CTP + H+ + 1,2-dianteisoheptadecanoyl-sn-glycerol 3-phosphate (14-methyl-hexadecanoyl, anteiso-C17) -> CDP-1,2-dianteisoheptadecanoylglycerol (14-methyl-hexadecanoyl, anteiso-C17) + Diphosphate | cytoplasm | 2.7.7.41 | NSCA4_RS0103790 | -
anteisoheptadecanoyl-CDPdiacylglycerolsn-glycerol-3-phosphate 3-phosphatidyltransferase | CDP-1,2-dianteisoheptadecanoylglycerol (14-methyl-hexadecanoyl, anteiso-C17) + Glycerol 3-phosphate -> CMP + H+ + Phosphatidylglycerophosphate (14-methyl-hexadecanoyl, anteiso-C17) | cytoplasm | 2.7.8.5 | NSCA4_RS0112085 | -
anteisoheptadecanoyl-Phosphatidylglycerophosphate phosphohydrolase | H2O + Phosphatidylglycerophosphate (14-methyl-hexadecanoyl, anteiso-C17) -> Phosphatidylglycerol (14-methyl-hexadecanoyl, anteiso-C17) + phosphate | cytoplasm | 3.1.3.27 | NSCA4_RS0111060 | -
anteisoheptadecanoyl-CDPdiacylglycerol-serine O-phosphatidyltransferase | CDP-1,2-dianteisoheptadecanoylglycerol (14-methyl-hexadecanoyl, anteiso-C17) + L-serine -> CMP + H+ + Phosphatidylserine (14-methyl-hexadecanoyl, anteiso-C17) | cytoplasm | 2.7.8.8 | NSCA4_RS0102775 | -
anteisoheptadecanoyl-phosphatidylserine decarboxylase | H+ + Phosphatidylserine (14-methyl-hexadecanoyl, anteiso-C17) -> CO2 + Phosphatidylethanolamine (14-methyl-hexadecanoyl, anteiso-C17) | cytoplasm | 4.1.1.65 | NSCA4_RS0104845 | -
anteisoheptadecanoyl-glycerol-3-phosphate O-acyltransferase | fa12coa,Anteiso-C17:0 CoA Anteisoheptadecanoyl-CoA + Glycerol 3-phosphate -> 1-anteisoheptadecanoyl-sn-glycerol 3-phosphate (14-methyl-hexadecanoyl, anteiso-C17) + CoA | cytoplasm | 2.3.1.15 | NSCA4_RS0102615 and NSCA4_RS0108100 | -
diacylglycerol kinase (n-C12:0) | 1,2-Diacyl-sn-glycerol (didodecanoyl, n-C12:0) + ATP -> ADP + H+ + 1,2-didodecanoyl-sn-glycerol 3-phosphate | cytoplasm | 2.7.1.107 | NSCA4_RS0100010 | -
CDP-diacylglycerol synthetase (n-C12:0) | CTP + H+ + 1,2-didodecanoyl-sn-glycerol 3-phosphate -> CDP-1,2-didodecanoylglycerol + Diphosphate | cytoplasm | 2.7.7.41 | NSCA4_RS0103790 | -
Phosphatidylglycerol synthase (n-C12:0) | CDP-1,2-didodecanoylglycerol + Glycerol 3-phosphate -> CMP + H+ + Phosphatidylglycerophosphate (didodecanoyl, n-C12:0) | cytoplasm | 2.7.8.5 | NSCA4_RS0112085 | -
phosphatidylglycerol phosphate phosphatase (n-C14:0) | H2O + Phosphatidylglycerophosphate (didodecanoyl, n-C12:0) -> Phosphatidylglycerol (didodecanoyl, n-C12:0) + phosphate | cytoplasm | 3.1.3.27 | NSCA4_RS0111060 | -
Phosphatidylserine syntase (n-C12:0) | CDP-1,2-didodecanoylglycerol + L-serine -> CMP + H+ + phosphatidylserine (didodecanoyl, n-C12:0) | cytoplasm | 2.7.8.8 | NSCA4_RS0102775 | -
Phosphatidylserine decarboxylase (n-C12:0) | H+ + phosphatidylserine (didodecanoyl, n-C12:0) -> CO2 + phosphatidylethanolamine (didodecanoyl, n-C12:0) | cytoplasm | 4.1.1.65 | NSCA4_RS0104845 | -
diacylglycerol kinase (n-C14:0) | 1,2-Diacyl-sn-glycerol (ditetradecanoyl, n-C14:0) + ATP -> ADP + H+ + 1,2-ditetradecanoyl-sn-glycerol 3-phosphate | cytoplasm | 2.7.1.107 | NSCA4_RS0100010 | -
diacylglycerol kinase (n-C14:1) | 1,2-Diacyl-sn-glycerol (ditetradec-7-enoyl, n-C14:1) + ATP -> ADP + H+ + 1,2-ditetradec-7-enoyl-sn-glycerol 3-phosphate | cytoplasm | 2.7.1.107 | NSCA4_RS0100010 | -
CDP-diacylglycerol synthetase (n-C14:1) | CTP + H+ + 1,2-ditetradec-7-enoyl-sn-glycerol 3-phosphate -> CDP-1,2-ditetradec-7-enoylglycerol + Diphosphate | cytoplasm | 2.7.7.41 | NSCA4_RS0103790 | -
Phosphatidylglycerol synthase (n-C14:1) | CDP-1,2-ditetradec-7-enoylglycerol + Glycerol 3-phosphate -> CMP + H+ + Phosphatidylglycerophosphate (ditetradec-7-enoyl, n-C14:1) | cytoplasm | 2.7.8.5 | NSCA4_RS0112085 | -
phosphatidylglycerol phosphate phosphatase (n-C14:1) | H2O + Phosphatidylglycerophosphate (ditetradec-7-enoyl, n-C14:1) -> Phosphatidylglycerol (ditetradec-7-enoyl, n-C14:1) + phosphate | cytoplasm | 3.1.3.27 | NSCA4_RS0111060 | -
Phosphatidylserine syntase (n-C14:1) | CDP-1,2-ditetradec-7-enoylglycerol + L-serine -> CMP + H+ + phosphatidylserine (ditetradec-7-enoyl, n-C14:1) | cytoplasm | 2.7.8.8 | NSCA4_RS0102775 | -
Phosphatidylserine decarboxylase (n-C14:1) | H+ + phosphatidylserine (ditetradec-7-enoyl, n-C14:1) -> CO2 + phosphatidylethanolamine (ditetradec-7-enoyl, n-C14:1) | cytoplasm | 4.1.1.65 | NSCA4_RS0104845 | -
diacylglycerol kinase (n-C16:0) | 1,2-Diacyl-sn-glycerol (dihexadecanoyl, n-C16:0) + ATP -> ADP + H+ + 1,2-dihexadecanoyl-sn-glycerol 3-phosphate | cytoplasm | 2.7.1.107 | NSCA4_RS0100010 | -
diacylglycerol kinase (n-C16:1) | 1,2-Diacyl-sn-glycerol (dihexadec-9-enoyl, n-C16:1) + ATP -> ADP + H+ + 1,2-dihexadec-9-enoyl-sn-glycerol 3-phosphate | cytoplasm | 2.7.1.107 | NSCA4_RS0100010 | -
CDP-diacylglycerol synthetase (n-C16:1) | CTP + H+ + 1,2-dihexadec-9-enoyl-sn-glycerol 3-phosphate -> CDP-1,2-dihexadec-9-enoylglycerol + Diphosphate | cytoplasm | 2.7.7.41 | NSCA4_RS0103790 | -
Phosphatidylglycerol synthase (n-C16:1) | CDP-1,2-dihexadec-9-enoylglycerol + Glycerol 3-phosphate -> CMP + H+ + Phosphatidylglycerophosphate (dihexadec-9-enoyl, n-C16:1) | cytoplasm | 2.7.8.5 | NSCA4_RS0112085 | -
phosphatidylglycerol phosphate phosphatase (n-C16:1) | H2O + Phosphatidylglycerophosphate (dihexadec-9-enoyl, n-C16:1) -> Phosphatidylglycerol (dihexadec-9-enoyl, n-C16:1) + phosphate | cytoplasm | 3.1.3.27 | NSCA4_RS0111060 | -
Phosphatidylserine syntase (n-C16:1) | CDP-1,2-dihexadec-9-enoylglycerol + L-serine -> CMP + H+ + phosphatidylserine (dihexadec-9-enoyl, n-C16:1) | cytoplasm | 2.7.8.8 | NSCA4_RS0102775 | -
Phosphatidylserine decarboxylase (n-C16:1) | H+ + phosphatidylserine (dihexadec-9-enoyl, n-C16:1) -> CO2 + phosphatidylethanolamine (dihexadec-9enoyl, n-C16:1) | cytoplasm | 4.1.1.65 | NSCA4_RS0104845 | -
diacylglycerol kinase (n-C18:0) | 1,2-Diacyl-sn-glycerol (dioctadecanoyl, n-C18:0) + ATP -> ADP + H+ + 1,2-dioctadecanoyl-sn-glycerol 3-phosphate | cytoplasm | 2.7.1.107 | NSCA4_RS0100010 | -
diacylglycerol kinase (n-C18:1) | 1,2-Diacyl-sn-glycerol (dioctadec-11-enoyl, n-C18:1) + ATP -> ADP + H+ + 1,2-dioctadec-11-enoyl-sn-glycerol 3-phosphate | cytoplasm | 2.7.1.107 | NSCA4_RS0100010 | -
CDP-diacylglycerol synthetase (n-C18:1) | CTP + H+ + 1,2-dioctadec-11-enoyl-sn-glycerol 3-phosphate -> CDP-1,2-dioctadec-11-enoylglycerol + Diphosphate | cytoplasm | 2.7.7.41 | NSCA4_RS0103790 | -
Phosphatidylglycerol synthase (n-C18:1) | CDP-1,2-dioctadec-11-enoylglycerol + Glycerol 3-phosphate -> CMP + H+ + Phosphatidylglycerophosphate (dioctadec-11-enoyl, n-C18:1) | cytoplasm | 2.7.8.5 | NSCA4_RS0112085 | -
phosphatidylglycerol phosphate phosphatase (n-C18:1) | H2O + Phosphatidylglycerophosphate (dioctadec-11-enoyl, n-C18:1) -> Phosphatidylglycerol (dioctadec-11-enoyl, n-C18:1) + phosphate | cytoplasm | 3.1.3.27 | NSCA4_RS0111060 | -
Phosphatidylserine syntase (n-C18:1) | CDP-1,2-dioctadec-11-enoylglycerol + L-serine -> CMP + H+ + phosphatidylserine (dioctadec-11-enoyl, n-C18:1) | cytoplasm | 2.7.8.8 | NSCA4_RS0102775 | -
Phosphatidylserine decarboxylase (n-C18:1) | H+ + phosphatidylserine (dioctadec-11-enoyl, n-C18:1) -> CO2 + phosphatidylethanolamine (dioctadec-11-enoyl, n-C18:1) | cytoplasm | 4.1.1.65 | NSCA4_RS0104845 | -
glycerol-3-phosphate acyltransferase (C12:0) | Dodecanoyl-ACP (n-C12:0ACP) + Glycerol 3-phosphate -> 1-acyl-sn-glycerol 3-phosphate(2-) + acyl carrier protein | cytoplasm | 2.3.1.15 | NSCA4_RS0108100 and NSCA4_RS0102615 | -
1-tetradecanoyl-sn-glycerol 3-phosphate O-acyltransferase (n-C12:0) | 1-acyl-sn-glycerol 3-phosphate(2-) + Dodecanoyl-ACP (n-C12:0ACP) -> acyl carrier protein + 1,2-didodecanoyl-sn-glycerol 3-phosphate | cytoplasm | 2.3.1.51 | NSCA4_RS0108200 or NSCA4_RS0108360 or NSCA4_RS0105225 | -
glycerol-3-phosphate acyltransferase (C14:0) | Glycerol 3-phosphate + Myristoyl-ACP (n-C14:0ACP) -> 1-tetradecanoyl-sn-glycerol 3-phosphate + acyl carrier protein | cytoplasm | 2.3.1.15 | NSCA4_RS0108100 and NSCA4_RS0102615 | -
1-tetradecanoyl-sn-glycerol 3-phosphate O-acyltransferase (n-C14:0) | 1-tetradecanoyl-sn-glycerol 3-phosphate + Myristoyl-ACP (n-C14:0ACP) -> acyl carrier protein + 1,2-ditetradecanoyl-sn-glycerol 3-phosphate | cytoplasm | 2.3.1.51 | NSCA4_RS0105225 or NSCA4_RS0108360 or NSCA4_RS0108200 | -
glycerol-3-phosphate acyltransferase (C14:1) | Glycerol 3-phosphate + cis-tetradec-7-enoyl-[acyl-carrier protein] (n-C14:1) -> 1-tetradec-7-enoyl-sn-glycerol 3-phosphate + acyl carrier protein | cytoplasm | 2.3.1.15 | NSCA4_RS0102615 and NSCA4_RS0108100 | -
1-tetradec-7-enoyl-sn-glycerol 3-phosphate O-acyltransferase (n-C14:1) | 1-tetradec-7-enoyl-sn-glycerol 3-phosphate + cis-tetradec-7-enoyl-[acyl-carrier protein] (n-C14:1) -> acyl carrier protein + 1,2-ditetradec-7-enoyl-sn-glycerol 3-phosphate | cytoplasm | 2.3.1.51 | NSCA4_RS0108360 or NSCA4_RS0108200 or NSCA4_RS0105225 | -
glycerol-3-phosphate acyltransferase (C16:0) | Glycerol 3-phosphate + Palmitoyl-ACP (n-C16:0ACP) -> 1-hexadecanoyl-sn-glycerol 3-phosphate + acyl carrier protein | cytoplasm | 2.3.1.15 | NSCA4_RS0108100 and NSCA4_RS0102615 | -
1-hexadecanoyl-sn-glycerol 3-phosphate O-acyltransferase (n-C16:0) | 1-hexadecanoyl-sn-glycerol 3-phosphate + Palmitoyl-ACP (n-C16:0ACP) -> acyl carrier protein + 1,2-dihexadecanoyl-sn-glycerol 3-phosphate | cytoplasm | 2.3.1.51 | NSCA4_RS0108200 or NSCA4_RS0108360 or NSCA4_RS0105225 | -
glycerol-3-phosphate acyltransferase (C16:1) | Glycerol 3-phosphate + cis-hexadec-9-enoyl-[acyl-carrier protein] (n-C16:1) -> 1-hexadec-9-enoyl-sn-glycerol 3-phosphate + acyl carrier protein | cytoplasm | 2.3.1.15 | NSCA4_RS0102615 and NSCA4_RS0108100 | -
1-hexadec-7-enoyl-sn-glycerol 3-phosphate O-acyltransferase (n-C16:1) | 1-hexadec-9-enoyl-sn-glycerol 3-phosphate + cis-hexadec-9-enoyl-[acyl-carrier protein] (n-C16:1) -> acyl carrier protein + 1,2-dihexadec-9-enoyl-sn-glycerol 3-phosphate | cytoplasm | 2.3.1.51 | NSCA4_RS0105225 or NSCA4_RS0108200 or NSCA4_RS0108360 | -
glycerol-3-phosphate acyltransferase (C18:0) | Glycerol 3-phosphate + Octadecanoyl-ACP (n-C18:0ACP) -> 1-octadecanoyl-sn-glycerol 3-phosphate + acyl carrier protein | cytoplasm | 2.3.1.15 | NSCA4_RS0108100 and NSCA4_RS0102615 | -
1-octadecanoyl-sn-glycerol 3-phosphate O-acyltransferase (n-C18:0) | 1-octadecanoyl-sn-glycerol 3-phosphate + Octadecanoyl-ACP (n-C18:0ACP) -> acyl carrier protein + 1,2-dioctadecanoyl-sn-glycerol 3-phosphate | cytoplasm | 2.3.1.51 | NSCA4_RS0108360 or NSCA4_RS0108200 or NSCA4_RS0105225 | -
glycerol-3-phosphate acyltransferase (C18:1) | Glycerol 3-phosphate + cis-octadec-11-enoyl-[acyl-carrier protein] (n-C18:1) -> 1-octadec-11-enoyl-sn-glycerol 3-phosphate + acyl carrier protein | cytoplasm | 2.3.1.15 | NSCA4_RS0102615 and NSCA4_RS0108100 | -
1-octadec-7-enoyl-sn-glycerol 3-phosphate O-acyltransferase (n-C18:1) | 1-octadec-11-enoyl-sn-glycerol 3-phosphate + cis-octadec-11-enoyl-[acyl-carrier protein] (n-C18:1) -> acyl carrier protein + 1,2-dioctadec-11-enoyl-sn-glycerol 3-phosphate | cytoplasm | 2.3.1.51 | NSCA4_RS0108200 or NSCA4_RS0108360 or NSCA4_RS0105225 | -
Glycerol-3-Phosphate Dehydrogenase (NAD) | Glycerol 3-phosphate + NAD+ <-> Dihydroxyacetone phosphate + H+ + NADH | cytoplasm | 1.1.1.94 | NSCA4_RS0101360 | -
Alkaline Phosphatase | Dihydroxyacetone phosphate + H2O -> glycerone + phosphate | cytoplasm | 3.1.3.1 | NSCA4_RS14780 or NSCA4_RS0112270 | -
glycerol-3-phosphate dehydrogenase (NADP) | Glycerol 3-phosphate + NADP+ -> Dihydroxyacetone phosphate + H+ + NADPH | cytoplasm | 1.1.1.94 | NSCA4_RS0101360 | -
anteisoheptadecanoyl-Diacylglycerol kinase | 1,2-Dianteisoheptadecanoyl-sn-glycerol + ATP -> ADP + H+ + 1,2-dianteisoheptadecanoyl-sn-glycerol 3-phosphate (14-methyl-hexadecanoyl, anteiso-C17) | cytoplasm | 2.7.1.107 | NSCA4_RS0100010 | -
anteisopentadecanoyl-Diacylglycerol kinase | 1,2-Dianteisopentadecanoyl-sn-glycerol + ATP -> ADP + H+ + 1,2-dianteisopentadecanoyl-sn-glycerol 3-phosphate (12-methyl-tetradecanoyl, anteiso-C15) | cytoplasm | 2.7.1.107 | NSCA4_RS0100010 | -
isoheptadecanoyl-Diacylglycerol kinase | 1,2-Diisoheptadecanoyl-sn-glycerol + ATP -> ADP + H+ + 1,2-diisoheptadecanoyl-sn-glycerol 3-phosphate (15-methyl-hexadecanoyl, iso-C17) | cytoplasm | 2.7.1.107 | NSCA4_RS0100010 | -
isohexadecanoyl-Diacylglycerol kinase | 1,2-Diisohexadecanoyl-sn-glycerol + ATP -> ADP + H+ + 1,2-diisohexadecanoyl-sn-glycerol 3-phosphate (14-methyl-pentadecanoyl, iso-C16) | cytoplasm | 2.7.1.107 | NSCA4_RS0100010 | -
isopentadecanoyl-Diacylglycerol kinase | 1,2-Diisopentadecanoyl-sn-glycerol + ATP -> ADP + H+ + 1,2-diisopentadecanoyl-sn-glycerol 3-phosphate (13-methyl-tetradecanoyl, iso-C15) | cytoplasm | 2.7.1.107 | NSCA4_RS0100010 | -
isotetradecanoyl-Diacylglycerol kinase | 1,2-Diisotetradecanoyl-sn-glycerol + ATP -> ADP + H+ + 1,2-diisotetradecanoyl-sn-glycerol 3-phosphate (12-methyl-tridecanoyl, iso-C14) | cytoplasm | 2.7.1.107 | NSCA4_RS0100010 | -

Genes: NSCA4_RS0102445, NSCA4_RS0108200, NSCA4_RS0108360, NSCA4_RS0105225, NSCA4_RS14780, NSCA4_RS0112270, NSCA4_RS0110330, NSCA4_RS0112395, NSCA4_RS0100010, NSCA4_RS0103790, NSCA4_RS0108100, NSCA4_RS0102615, NSCA4_RS0101360, NSCA4_RS0111060, NSCA4_RS0112085, NSCA4_RS0104845, NSCA4_RS0102775